# Thiamine metabolism - Rhizorhabdus wittichii DC-6
KEGG pathway sphd00730
Organism: Rhizorhabdus wittichii DC-6 (Prokaryotes > Bacteria > Alphaproteobacteria > Rhizorhabdus)
Derived from the reference map by orthology, which does not show that the pathway is active here.
Class: Metabolism > Metabolism of cofactors and vitamins

## Thiamine biosynthesis, prokaryotes, AIR (+ DXP/tyrosine) => TMP/TPP (module M00127, partly present)
1) Sulfur-carrier protein => Adenylyl-[sulfur-carrier protein]. Reaction R07459. No gene is listed for this step.
2) Adenylyl-[sulfur-carrier protein] => Thiocarboxy-[sulfur-carrier protein]. Reaction R07461. No gene is listed for this step.
3) New starting compound: L-Tyrosine => Iminoglycine. Reaction R10246. No gene is listed for this step.
4) 1-Deoxy-D-xylulose 5-phosphate + Iminoglycine + Thiocarboxy-[sulfur-carrier protein] => 2-[(2R,5Z)-2-Carboxy-4-methylthiazol-5(2H)-ylidene]ethyl phosphate. 1-Deoxy-D-xylulose 5-phosphate + Iminoglycine + Thiocarboxy-[sulfur-carrier protein] <=> 2-[(2R,5Z)-2-Carboxy-4-methylthiazol-5(2H)-ylidene]ethyl phosphate + Sulfur-carrier protein + 2 H2O (R10247, EC 2.8.1.10). Catalysed by thiazole synthase: HY78_01630.
5) 2-[(2R,5Z)-2-Carboxy-4-methylthiazol-5(2H)-ylidene]ethyl phosphate => 2-(2-Carboxy-4-methylthiazol-5-yl)ethyl phosphate. Reaction R09977. No gene is listed for this step.
6) New starting compound: Aminoimidazole ribotide => 4-Amino-2-methyl-5-(phosphooxymethyl)pyrimidine. Aminoimidazole ribotide + S-Adenosyl-L-methionine <=> 4-Amino-2-methyl-5-(phosphooxymethyl)pyrimidine + 5'-Deoxyadenosine + L-Methionine + Formate + CO (R03472, EC 4.1.99.17). Catalysed by phosphomethylpyrimidine synthase: HY78_09550.
7) 4-Amino-2-methyl-5-(phosphooxymethyl)pyrimidine => 4-Amino-5-hydroxymethyl-2-methylpyrimidine diphosphate. ATP + 4-Amino-2-methyl-5-(phosphooxymethyl)pyrimidine <=> ADP + 4-Amino-5-hydroxymethyl-2-methylpyrimidine diphosphate (R04509, EC 2.7.4.7). Catalysed by hydroxymethylpyrimidine/phosphomethylpyrimidine kinase: HY78_27515.
8) 4-Amino-5-hydroxymethyl-2-methylpyrimidine diphosphate + 2-(2-Carboxy-4-methylthiazol-5-yl)ethyl phosphate => Thiamin monophosphate. 4-Amino-5-hydroxymethyl-2-methylpyrimidine diphosphate + 2-(2-Carboxy-4-methylthiazol-5-yl)ethyl phosphate <=> Thiamin monophosphate + Diphosphate + CO2 (R10712, EC 2.5.1.3). Catalysed by thiamine-phosphate pyrophosphorylase: HY78_11220, HY78_09800.
9) Thiamin monophosphate => Thiamin diphosphate. ATP + Thiamin monophosphate <=> ADP + Thiamin diphosphate (R00617, EC 2.7.4.16). Catalysed by thiamine-monophosphate kinase: HY78_11640.

## Thiamine salvage pathway, HMP/HET => TMP (module M00899, partly present)
1) 5-(2-Hydroxyethyl)-4-methylthiazole => 4-Methyl-5-(2-phosphooxyethyl)thiazole. Reaction R04448. No gene is listed for this step.
2) New starting compound: 4-Amino-5-hydroxymethyl-2-methylpyrimidine => 4-Amino-2-methyl-5-(phosphooxymethyl)pyrimidine. ATP + 4-Amino-5-hydroxymethyl-2-methylpyrimidine <=> ADP + 4-Amino-2-methyl-5-(phosphooxymethyl)pyrimidine (R03471, EC 2.7.1.49). Catalysed by hydroxymethylpyrimidine/phosphomethylpyrimidine kinase: HY78_27515.
3) 4-Amino-2-methyl-5-(phosphooxymethyl)pyrimidine => 4-Amino-5-hydroxymethyl-2-methylpyrimidine diphosphate. Reaction R04509 (HY78_27515), as in step 7 of module M00127.
4) 4-Amino-5-hydroxymethyl-2-methylpyrimidine diphosphate + 4-Methyl-5-(2-phosphooxyethyl)thiazole => Thiamin monophosphate. 4-Amino-5-hydroxymethyl-2-methylpyrimidine diphosphate + 4-Methyl-5-(2-phosphooxyethyl)thiazole <=> Diphosphate + Thiamin monophosphate (R03223, EC 2.5.1.3). Catalysed by thiamine-phosphate pyrophosphorylase: HY78_11220, HY78_09800.

## Further reactions
Thiamin diphosphate => Thiamin triphosphate. Thiamin diphosphate + ADP <=> Thiamin triphosphate + AMP (R11319, EC 2.7.4.3). Catalysed by adenylate kinase: HY78_08000, HY78_19910.
D-Glyceraldehyde 3-phosphate + Pyruvate => 1-Deoxy-D-xylulose 5-phosphate. Pyruvate + D-Glyceraldehyde 3-phosphate <=> 1-Deoxy-D-xylulose 5-phosphate + CO2 (R05636, EC 2.2.1.7). Catalysed by 1-deoxy-D-xylulose-5-phosphate synthase: HY78_19255.
[Enzyme]-cysteine + L-Cysteine => [Enzyme]-S-sulfanylcysteine. [Enzyme]-cysteine + L-Cysteine <=> [Enzyme]-S-sulfanylcysteine + L-Alanine (R07460, EC 2.8.1.7). Catalysed by cysteine desulfurase: HY78_27675, HY78_27680.
